Path2Models BMID000000140246: Reactions with no subsystem (part 5 of 6)
Organism: Rhodopseudomonas palustris (strain BisA53)
825 reactions and 663 genes.

522. MNXR22918_i, EC 1.8.1.4
   H(+) + NADH(2-) + an [apo BCAA dehydrogenase E2 protein] N6-lipoyl-L-lysine ⇌ an [apo BCAA dehydrogenase E2 protein] N6-dihydrolipoyl-L-lysine + NAD(+)  (intracellular)
   Genes: MetaCyc_GHR9_293_MONOMER or MetaCyc_GHR9_2642_MONOMER

523. MNXR37192_i, EC 2.3.1.168
   2-methylbutanoyl-CoA + an [apo BCAA dehydrogenase E2 protein] N6-dihydrolipoyl-L-lysine ⇌ [lipoamide acyltransferase] N6-S-[2-methylbutanoyl]dihydrolipoyl-L-lysine + CoA  (intracellular)

524. MNXR20554_i, EC 1.2.4.4
   (S)-3-methyl-2-oxovalerate + an [apo BCAA dehydrogenase E2 protein] N6-lipoyl-L-lysine ⇌ [lipoamide acyltransferase] N6-S-[2-methylbutanoyl]dihydrolipoyl-L-lysine + CO(2)  (intracellular)

525. MNXR61836_i, EC 2.3.1.37
   H(+) + glycine + succinyl-CoA ⇌ CoA + CO(2) + 5-aminolevulinate  (intracellular)
   Genes: MetaCyc_GHR9_1376_MONOMER or MetaCyc_GHR9_4837_MONOMER

526. MNXR7076_i, EC 4.1.1.68
   H(+) + (3E)-5-oxopent-3-ene-1,2,5-tricarboxylate ⇌ CO(2) + 2-oxohept-3-enedioate  (intracellular)
   Genes: MetaCyc_GHR9_4367_MONOMER

527. (S)-3-methyl-2-oxopentanoate:NAD+ 2-oxidoreductase (CoA-methylbutanoylating), EC 1.2.1.-, 1.2.1.25
   CoA + (S)-3-methyl-2-oxovalerate + NAD(+) ⇌ NADH(2-) + CO(2) + 2-methylbutanoyl-CoA  (intracellular)
   Genes: MetaCyc_GHR9_293_MONOMER

528. MNXR36760_i, EC 1.3.8.5
   an oxidized electron-transfer flavoprotein + 2-methylbutanoyl-CoA ⇌ a reduced electron-transfer flavoprotein + 2-methylbut-2-enoyl-CoA  (intracellular)

529. MNXR61857_i, EC 1.3.8.-
   an oxidized electron-transfer flavoprotein + a 2,3,4-saturated fatty acyl CoA ⇌ a reduced electron-transfer flavoprotein + a trans-2-enoyl-CoA  (intracellular)

530. MNXR24757_i, EC 1.5.8.3
   H2O + an oxidized electron-transfer flavoprotein + sarcosine ⇌ a reduced electron-transfer flavoprotein + glycine + formaldehyde  (intracellular)

531. MNXR20180_i, EC 1.3.8.1
   crotonoyl-CoA(4-) + a reduced electron-transfer flavoprotein ⇌ an oxidized electron-transfer flavoprotein + butanoyl-CoA  (intracellular)
   Genes: MetaCyc_GHR9_3255_MONOMER

532. MNXR62627_i, EC 2.3.1.16
   CoA + 3-oxohexanoyl-CoA ⇌ acetyl-CoA(4-) + butanoyl-CoA  (intracellular)
   Genes: MetaCyc_GHR9_3817_MONOMER

533. MNXR61853_i, EC 2.3.1.169
   CoA + a [methyl-Co(III) corrinoid Fe-S protein] + carbon monoxide ⇌ acetyl-CoA(4-) + a [Co(I) corrinoid Fe-S protein]  (intracellular)
   Genes: MetaCyc_GHR9_71_MONOMER

534. MNXR20546_i, EC 2.1.1.258
   5-methyltetrahydrofolate(2-) + a [Co(I) corrinoid Fe-S protein] ⇌ (6S)-5,6,7,8-tetrahydrofolate + a [methyl-Co(III) corrinoid Fe-S protein]  (intracellular)

535. R09093
   (6R)-5,10-methylenetetrahydrofolate + H2O ⇌ formaldehyde + (6S)-5,6,7,8-tetrahydrofolate  (intracellular)

536. methanol:hydrogen-peroxide oxidoreductase, EC 1.11.1.21, 1.11.1.6, 1.11.1.7
   2 H2O + formaldehyde ⇌ methanol + hydrogen peroxide  (intracellular)
   Genes: RPE_0253 or RPE_3136 or RPE_3139 or RPE_3129 or RPE_3130 or RPE_3131 or RPE_3132 or RPE_3133 or RPE_3137 or RPE_3138

537. MNXR24752_i, EC 3.1.1.1
   H(+) + methanol + salicylate ⇌ methyl salicylate + H2O  (intracellular)
   Genes: MetaCyc_GHR9_254_MONOMER or MetaCyc_GHR9_4730_MONOMER

538. MNXR62209_i, EC 3.1.1.1
   H2O + methyl (-)-jasmonate ⇌ H(+) + methanol + jasmonate  (intracellular)
   Genes: MetaCyc_GHR9_254_MONOMER or MetaCyc_GHR9_4730_MONOMER

539. MNXR21002_i, EC 3.1.1.1
   H(+) + methanol + indole-3-acetate ⇌ methyl indole-3-acetate + H2O  (intracellular)
   Genes: MetaCyc_GHR9_254_MONOMER or MetaCyc_GHR9_4730_MONOMER

540. MNXR62022_i, EC 3.1.1.61
   methanol + peptidyl-glutamate ⇌ a protein-L-glutamate--O5-methyl-ester + H2O  (intracellular)
   Genes: MetaCyc_GHR9_1215_MONOMER or MetaCyc_GHR9_3671_MONOMER or MetaCyc_GHR9_4321_MONOMER or MetaCyc_GHR9_4719_MONOMER

541. MNXR61903_i, EC 2.1.1.80
   S-adenosyl-L-methionine + peptidyl-glutamate ⇌ a protein-L-glutamate--O5-methyl-ester + S-adenosyl-L-homocysteine  (intracellular)
   Genes: MetaCyc_GHR9_1213_MONOMER or MetaCyc_GHR9_3669_MONOMER or MetaCyc_GHR9_3963_MONOMER or MetaCyc_GHR9_4320_MONOMER or MetaCyc_GHR9_4720_MONOMER

542. S-adenosyl-L-methionine:(E)-prop-1-ene-1,2,3-tricarboxylate 2'-O-methyltransferase, EC 2.1.1.144
   trans-aconitate(3-) + S-adenosyl-L-methionine ⇌ S-adenosyl-L-homocysteine + (2E)-3-(methoxycarbonyl)pent-2-enedioate(2-)  (intracellular)
   Genes: MetaCyc_GHR9_2061_MONOMER

543. MNXR23718_i, EC 2.1.1.64
   H(+) + ubiquinol-7 + S-adenosyl-L-homocysteine ⇌ S-adenosyl-L-methionine + 3-demethylubiquinol-7  (intracellular)

544. MNXR35271_i, EC 2.1.1.64
   H(+) + S-adenosyl-L-homocysteine + ubiquinol-9 ⇌ S-adenosyl-L-methionine + 3-demethylubiquinol-9  (intracellular)

545. MNXR13760_i, EC 2.1.1.64
   H(+) + S-adenosyl-L-homocysteine + ubiquinol-6 ⇌ S-adenosyl-L-methionine + 3-demethylubiquinol-6  (intracellular)
   Genes: MetaCyc_GHR9_160_MONOMER

546. S-Adenosyl-L-methionine:unsaturated-phospholipid methyltransferase (cyclizing), EC 2.1.1.79
   H(+) + S-adenosyl-L-homocysteine + a phospholipid cyclopropane fatty acid ⇌ a phospholipid olefinic fatty acid + S-adenosyl-L-methionine  (intracellular)
   Genes: MetaCyc_GHR9_666_MONOMER or MetaCyc_GHR9_2762_MONOMER

547. MNXR19361_i, EC 2.1.1.77
   H(+) + S-adenosyl-L-homocysteine + a protein L-β-isoaspartate α-methyl ester ⇌ S-adenosyl-L-methionine + a [protein]-L-β-isoaspartate  (intracellular)
   Genes: MetaCyc_GHR9_2214_MONOMER or MetaCyc_GHR9_2776_MONOMER or MetaCyc_GHR9_2731_MONOMER

548. MNXR4115_i, EC 2.1.1.130
   H(+) + precorrin-3A(7-) + S-adenosyl-L-homocysteine ⇌ S-adenosyl-L-methionine + precorrin-2(7-)  (intracellular)
   Genes: MetaCyc_GHR9_2243_MONOMER

549. MNXR63613_i, EC 4.99.1.3
   4 H(+) + cobalt-precorrin-2 ⇌ precorrin-2(7-) + Co(2+)  (intracellular)

550. MNXR36765_i, EC 2.1.1.131
   2 H(+) + precorrin-4(8-) + S-adenosyl-L-homocysteine ⇌ S-adenosyl-L-methionine + precorrin-3B  (intracellular)
   Genes: MetaCyc_GHR9_2242_MONOMER

551. MNXR37261_i, EC 1.14.13.83
   H2O + NAD(+) + precorrin-3B ⇌ H(+) + NADH(2-) + precorrin-3A(7-) + dioxygen  (intracellular)
   Genes: MetaCyc_GHR9_2247_MONOMER

552. MNXR22917_i, EC 1.8.1.4
   H(+) + NADH(2-) + a [2-oxoglutarate dehydrogenase E2 protein] N6-lipoyl-L-lysine ⇌ a [2-oxoglutarate dehydrogenase E2 protein] N6-dihydrolipoyl-L-lysine + NAD(+)  (intracellular)
   Genes: MetaCyc_GHR9_293_MONOMER or MetaCyc_GHR9_2642_MONOMER

553. MNXR61473_i, EC 1.8.1.4
   H(+) + NADH(2-) + a [lipoyl-carrier protein] N6-lipoyl-L-lysine ⇌ a [lipoyl-carrier protein] N6-dihydrolipoyl-L-lysine + NAD(+)  (intracellular)
   Genes: MetaCyc_GHR9_293_MONOMER or MetaCyc_GHR9_2642_MONOMER

554. MNXR61443_i, EC 1.1.1.178
   H(+) + NADH(2-) + 2-methylacetoacetyl-CoA(4-) ⇌ 2-methyl-3-hydroxybutyryl-CoA + NAD(+)  (intracellular)
   Genes: MetaCyc_GHR9_3863_MONOMER

555. MNXR64201_i, EC 4.2.1.17
   H2O + 2-methylbut-2-enoyl-CoA ⇌ 2-methyl-3-hydroxybutyryl-CoA  (intracellular)
   Genes: MetaCyc_GHR9_124_MONOMER or MetaCyc_GHR9_622_MONOMER or MetaCyc_GHR9_1009_MONOMER or MetaCyc_GHR9_1089_MONOMER or MetaCyc_GHR9_1853_MONOMER or MetaCyc_GHR9_1992_MONOMER or MetaCyc_GHR9_2886_MONOMER or MetaCyc_GHR9_3858_MONOMER or MetaCyc_GHR9_592_MONOMER or MetaCyc_GHR9_1013_MONOMER or MetaCyc_GHR9_1720_MONOMER or MetaCyc_GHR9_1799_MONOMER or MetaCyc_GHR9_2275_MONOMER or MetaCyc_GHR9_2324_MONOMER or MetaCyc_GHR9_2407_MONOMER or MetaCyc_GHR9_3842_MONOMER or MetaCyc_GHR9_4167_MONOMER

556. RXN-13872
   NAD(+) ⇌ cyclic ADP-ribose: C15H20N5O13P2 + nicotinamide  (intracellular)

557. MNXR62462_i
   H(+) + NADH(2-) + 2-hydroxybenzoyl-CoA + dioxygen ⇌ gentisyl-CoA + H2O + NAD(+)  (intracellular)
   Genes: MetaCyc_GHR9_3262_MONOMER

558. MNXR21686_i
   H(+) + CoA + 2,5-dihydroxybenzoate ⇌ gentisyl-CoA + H2O  (intracellular)

559. 3-methyl-2-oxobutanoate:NAD+ oxidoreductase (CoA-mehtylpropanoylating), EC 1.2.1.25
   CoA + 3-methyl-2-oxobutanoate + NAD(+) ⇌ NADH(2-) + CO(2) + isobutyryl-CoA  (intracellular)
   Genes: MetaCyc_GHR9_2638_MONOMER

560. R03758, EC 1.1.1.103
   2 H(+) + L-2-amino-3-oxobutanoate ⇌ ammonioacetone + CO(2)  (intracellular)

561. MNXR61463_i, EC 1.2.4.4
   H(+) + 3-methyl-2-oxobutanoate + an [apo BCAA dehydrogenase E2 protein] N6-lipoyl-L-lysine ⇌ an [apo BCAA dehydrogenase E2 protein] N6-S-[2-methylpropanoyl]dihydrolipoyl-L-lysine + CO(2)  (intracellular)

562. MNXR19382_i, EC 2.3.1.168
   isobutyryl-CoA + an [apo BCAA dehydrogenase E2 protein] N6-dihydrolipoyl-L-lysine ⇌ an [apo BCAA dehydrogenase E2 protein] N6-S-[2-methylpropanoyl]dihydrolipoyl-L-lysine + CoA  (intracellular)

563. MNXR62024_i, EC 1.3.8.-
   H(+) + isobutyryl-CoA + FAD ⇌ H(+) + FADH2 + methylacrylyl-CoA  (intracellular)
   Genes: MetaCyc_GHR9_2406_MONOMER

564. MNXR62029_i, EC 4.2.1.17
   H2O + methylacrylyl-CoA ⇌ 3-hydroxy-2-methylpropanoyl-CoA(4-)  (intracellular)
   Genes: MetaCyc_GHR9_124_MONOMER or MetaCyc_GHR9_622_MONOMER or MetaCyc_GHR9_1009_MONOMER or MetaCyc_GHR9_1089_MONOMER or MetaCyc_GHR9_1853_MONOMER or MetaCyc_GHR9_1992_MONOMER or MetaCyc_GHR9_2886_MONOMER or MetaCyc_GHR9_3858_MONOMER or MetaCyc_GHR9_592_MONOMER or MetaCyc_GHR9_1013_MONOMER or MetaCyc_GHR9_1720_MONOMER or MetaCyc_GHR9_1799_MONOMER or MetaCyc_GHR9_2275_MONOMER or MetaCyc_GHR9_2324_MONOMER or MetaCyc_GHR9_2407_MONOMER or MetaCyc_GHR9_3842_MONOMER or MetaCyc_GHR9_4167_MONOMER

565. 3-Hydroxy-2-methylpropanoyl-CoA hydrolase, EC 3.1.2.4
   H(+) + CoA + 3-hydroxy-2-isobutyrate ⇌ 3-hydroxy-2-methylpropanoyl-CoA(4-) + H2O  (intracellular)
   Genes: MetaCyc_GHR9_2407_MONOMER

566. superoxide:superoxide oxidoreductase, EC 1.15.1.1
   2 H(+) + 2 superoxide ⇌ hydrogen peroxide + dioxygen  (intracellular)
   Genes: MetaCyc_GHR9_194_MONOMER or MetaCyc_GHR9_3878_MONOMER

567. MNXR22215_i
   2 Fe(2+) + 2 dioxygen ⇌ 2 Fe(3+) + 2 superoxide  (intracellular)

568. MNXR62621_i
   H(+) + Fe(2+) + hydrogen peroxide ⇌ Fe(3+) + H2O + hydroxyl  (intracellular)

569. MNXR62372_i
   H(+) + 8-oxo-dGTP ⇌ dGTP(3-) + hydroxyl  (intracellular)

570. MNXR62371_i
   H(+) + 8-oxo-GTP ⇌ GTP + hydroxyl  (intracellular)

571. alkane,reduced-flavoprotein:oxygen oxidoreductase (RH-hydroxylating), EC 1.14.14.1
   H2O + an oxidized flavoprotein + a primary alcohol ⇌ a reduced flavoprotein + A + dioxygen  (intracellular)
   Genes: MetaCyc_GHR9_58_MONOMER or MetaCyc_GHR9_83_MONOMER or MetaCyc_GHR9_910_MONOMER or MetaCyc_GHR9_4350_MONOMER

572. MNXR61712_i, EC 3.2.1.52
   an N-acetyl-β-D-hexosaminide + H2O ⇌ an N-acetyl-β-D-hexosamine + A  (intracellular)
   Genes: MetaCyc_GHR9_2719_MONOMER

573. MNXR19333_i, EC 1.13.12.16
   nitroethane + dioxygen ⇌ nitrite + acetaldehyde + MNXM9214_i  (intracellular)
   Genes: MetaCyc_GHR9_766_MONOMER or MetaCyc_GHR9_3396_MONOMER

574. MNXR63891_i, EC 4.1.2.5
   2-amino-3-hydroxybutanoic acid ⇌ glycine + acetaldehyde  (intracellular)
   Genes: MetaCyc_GHR9_1647_MONOMER or MetaCyc_GHR9_3211_MONOMER

575. MNXR1047_i, EC 1.11.1.6
   2 H2O + acetaldehyde ⇌ hydrogen peroxide + ethanol  (intracellular)
   Genes: MetaCyc_GHR9_256_MONOMER or MetaCyc_GHR9_3681_MONOMER

576. MNXR9226_i, EC 3.7.1.12
   H2O + cobalt-precorrin-5A ⇌ H(+) + cobalt-precorrin-5B + acetaldehyde  (intracellular)

577. MNXR9218_i, EC 2.1.1.195
   2 H(+) + S-adenosyl-L-homocysteine + cobalt-precorrin-6A ⇌ S-adenosyl-L-methionine + cobalt-precorrin-5B  (intracellular)

578. MNXR24277_i
   S-adenosyl-L-homocysteine + a methylated ribosomal protein L11 ⇌ S-adenosyl-L-methionine + a non-methylated ribosomal protein L11  (intracellular)
   Genes: MetaCyc_GHR9_2143_MONOMER

579. MNXR17541_i, EC 2.1.1.-
   H(+) + S-adenosyl-L-homocysteine + cobalt-precorrin-7 ⇌ S-adenosyl-L-methionine + cobalt-precorrin-6B  (intracellular)
   Genes: MetaCyc_GHR9_2240_MONOMER

580. MNXR1262_i
   H(+) + cobalt-precorrin-6A + NADPH ⇌ cobalt-precorrin-6B + NADP(+)  (intracellular)

581. RXN-14023
   glycolaldehyde + H(+) + NADPH ⇌ ethylene glycol + NADP(+)  (intracellular)
   Genes: MetaCyc_GHR9_1009_MONOMER or MetaCyc_GHR9_2279_MONOMER or MetaCyc_GHR9_3953_MONOMER or MetaCyc_GHR9_4274_MONOMER

582. MNXR62516_i, EC 1.2.1.-
   H(+) + H(+) + apo-4'-lycopenoate + NADPH ⇌ apo-4'-lycopenal + H2O + NADP(+)  (intracellular)
   Genes: MetaCyc_GHR9_1009_MONOMER or MetaCyc_GHR9_2279_MONOMER or MetaCyc_GHR9_3953_MONOMER or MetaCyc_GHR9_4274_MONOMER

583. MNXR21848_i
   all-trans-3,4-didehydrolycopene ⇌ apo-4'-lycopenal  (intracellular)
   Genes: MetaCyc_GHR9_1593_MONOMER

584. MNXR23892_i, EC 1.1.1.100
   H(+) + a 3-oxo-cis-vaccenoyl-[acp] + NADPH ⇌ a (R)-3-hydroxy-cis-vaccenoyl-[acp] + NADP(+)  (intracellular)

585. MNXR23893_i, EC 4.2.1.59
   a (R)-3-hydroxy-cis-vaccenoyl-[acp] ⇌ a cis-vaccen-2-enoyl-[acp] + H2O  (intracellular)

586. MNXR5632_i, EC 1.1.1.-, 1.1.1.42
   H(+) + oxalatosuccinate(3-) + NADPH ⇌ D-threo-isocitrate(3-) + NADP(+)  (intracellular)

587. MNXR3074_i, EC 4.1.3.1
   D-threo-isocitrate(3-) ⇌ succinate(2-) + glyoxylate  (intracellular)
   Genes: MetaCyc_GHR9_1412_MONOMER

588. MNXR22522_i
   2 H2O + acetyl-CoA(4-) ⇌ 5 H(+) + CoA + glyoxylate  (intracellular)

589. MNXR62931_i, EC 1.4.3.19
   H(+) + 2-iminoacetate + H2O ⇌ NH4(+) + glyoxylate  (intracellular)

590. sarcosine:oxygen oxidoreductase (deaminating), EC 1.4.3.19
   H2O + sarcosine + dioxygen ⇌ hydrogen peroxide + methylammonium + glyoxylate  (intracellular)
   Genes: MetaCyc_GHR9_2090_MONOMER

591. N-ethylglycine:oxygen oxidoreductase (deaminating), EC 1.4.3.19
   H2O + N-ethylglycine zwitterion + dioxygen ⇌ hydrogen peroxide + glyoxylate + ethylamine  (intracellular)
   Genes: MetaCyc_GHR9_2090_MONOMER

592. D-alanine:oxygen oxidoreductase (deaminating), EC 1.4.3.19, 1.4.3.3
   NH4(+) + hydrogen peroxide + pyruvate ⇌ D-alanine zwitterion + H2O + dioxygen  (intracellular)
   Genes: MetaCyc_GHR9_2090_MONOMER

593. MNXR21182_i
   4 H2O + 2 a peptidoglycan dimer (mycobacteria) ⇌ H(+) + a peptidoglycan with D,D cross-links (mycobacteria) + 4 D-alanine zwitterion + ω, mono-trans,octa-cis-decaprenyl diphosphate  (intracellular)
   Genes: MetaCyc_GHR9_227_MONOMER

594. MNXR21372_i, EC 2.4.1.-
   H(+) + ω, mono-trans,octa-cis-decaprenyl diphosphate + a peptidoglycan dimer (mycobacteria) ⇌ 2 N-acetylglucosamine--N-acetylmuramyl-(pentapeptide) pyrophosphoryl-decaprenol  (intracellular)
   Genes: MetaCyc_GHR9_227_MONOMER

595. MNXR21181_i
   4 H2O + 2 a peptidoglycan dimer (mycobacteria) ⇌ H(+) + a peptidoglycan with L,D cross-links (mycobacteria) + 4 D-alanine zwitterion + ω, mono-trans,octa-cis-decaprenyl diphosphate  (intracellular)

596. MNXR62278_i, EC 3.4.16.4
   H(+) + a peptidoglycan with D,D cross-link (S. aureus) + 4 D-alanine zwitterion + Undecaprenyl diphosphate ⇌ 2 a peptidoglycan dimer (S. aureus) + 3 H2O  (intracellular)
   Genes: MetaCyc_GHR9_1725_MONOMER or MetaCyc_GHR9_2895_MONOMER or MetaCyc_GHR9_3440_MONOMER

597. MNXR62347_i, EC 2.4.1.129
   H(+) + a peptidoglycan dimer (S. aureus) + Undecaprenyl diphosphate ⇌ 2 undecaprenyldiphospho-N-acetyl-(N-acetylglucosaminyl)muramoyl-L-alanyl-D-isoglutaminyl-(glycyl)5-L-lysyl-D-alanyl-D-alanine  (intracellular)
   Genes: MetaCyc_GHR9_227_MONOMER or MetaCyc_GHR9_1897_MONOMER or MetaCyc_GHR9_2119_MONOMER or MetaCyc_GHR9_3010_MONOMER

598. MNXR19851_i, EC 3.4.16.4
   D-alanine zwitterion + a N-acetylglucosamine--N-acetylmuramyl-(tetrapeptide) pyrophosphoryl-undecaprenol ⇌ a lipid II + H2O  (intracellular)
   Genes: MetaCyc_GHR9_1725_MONOMER or MetaCyc_GHR9_2895_MONOMER or MetaCyc_GHR9_3440_MONOMER

599. MNXR62358_i, EC 3.4.16.4
   H(+) + a peptidoglycan with D,D cross-link (E. faecium) + 4 D-alanine zwitterion + Undecaprenyl diphosphate ⇌ 2 a peptidoglycan dimer (E. faeciums) + 3 H2O  (intracellular)
   Genes: MetaCyc_GHR9_1725_MONOMER or MetaCyc_GHR9_2895_MONOMER or MetaCyc_GHR9_3440_MONOMER

600. MNXR62357_i, EC 2.4.1.129
   H(+) + a peptidoglycan dimer (E. faeciums) + Undecaprenyl diphosphate ⇌ 2 N-acetylmuramoyl-L-alanyl-D-isoglutaminyl-N-(β-D-asparaginyl)-L-lysyl-D-alanyl-D-alanine-diphosphoundecaprenyl-N-acetylglucosamine  (intracellular)
   Genes: MetaCyc_GHR9_227_MONOMER or MetaCyc_GHR9_1897_MONOMER or MetaCyc_GHR9_2119_MONOMER or MetaCyc_GHR9_3010_MONOMER

601. MNXR62348_i, EC 3.4.16.4
   a peptidoglycan dimer (meso-diaminopimelate containing) + 2 H2O ⇌ a peptidoglycan with D,D cross-links (meso-diaminopimelate containing) + 2 D-alanine zwitterion + Undecaprenyl diphosphate  (intracellular)
   Genes: MetaCyc_GHR9_1725_MONOMER or MetaCyc_GHR9_2895_MONOMER or MetaCyc_GHR9_3440_MONOMER

602. MNXR61525_i, EC 2.4.1.129
   undecaprenyldiphosphonato-N-acetyl-(N-acetylglucosaminyl)muramoyl-L-alanyl-gamma-D-glutamyl-L-lysyl-D-alanyl-D-alanine + peptidoglycan ⇌ peptidoglycan + Undecaprenyl diphosphate  (intracellular)
   Genes: MetaCyc_GHR9_227_MONOMER or MetaCyc_GHR9_1897_MONOMER or MetaCyc_GHR9_2119_MONOMER or MetaCyc_GHR9_3010_MONOMER

603. MNXR62355_i, EC 2.4.1.129
   H(+) + a peptidoglycan dimer (tetrapeptide) + Undecaprenyl diphosphate ⇌ 2 N-acetylmuramoyl-L-alanyl-D-isoglutaminyl-N-(β-D-asparaginyl)-L-lysyl-D-alanine-diphosphoundecaprenyl-N-acetylglucosamine  (intracellular)
   Genes: MetaCyc_GHR9_227_MONOMER or MetaCyc_GHR9_1897_MONOMER or MetaCyc_GHR9_2119_MONOMER or MetaCyc_GHR9_3010_MONOMER

604. MNXR63920_i, EC 2.4.1.129
   H(+) + a peptidoglycan dimer (meso-diaminopimelate containing) + Undecaprenyl diphosphate ⇌ 2 N-acetylmuramoyl-L-alanyl-D-glutamyl-meso-2,6-diaminopimelyl-D-alanyl-D-alanine-diphosphoundecaprenyl-N-acetylglucosamine  (intracellular)
   Genes: MetaCyc_GHR9_178_MONOMER or MetaCyc_GHR9_227_MONOMER or MetaCyc_GHR9_1897_MONOMER or MetaCyc_GHR9_2119_MONOMER or MetaCyc_GHR9_3010_MONOMER

605. MNXR22261_i, EC 1.4.3.19
   H(+) + 2-iminoacetate + hydrogen peroxide ⇌ glycine + dioxygen  (intracellular)
   Genes: MetaCyc_GHR9_2090_MONOMER

606. RCH2NH2:oxygen oxidoreductase(deaminating)(flavin-containing), EC 1.4.3.10, 1.4.3.12, 1.4.3.21, 1.4.3.22, 1.4.3.4, 1.4.3.5, 1.4.3.8
   H2O + dioxygen + an alkylamine ⇌ H(+) + NH4(+) + hydrogen peroxide + aldehyde  (intracellular)
   Genes: MetaCyc_GHR9_41_MONOMER or MetaCyc_GHR9_1332_MONOMER or MetaCyc_GHR9_1830_MONOMER

607. MNXR62056_i, EC 2.8.3.2
   succinate(2-) + oxalyl-CoA(5-) ⇌ oxalate(2-) + succinyl-CoA  (intracellular)

608. MNXR61980_i, EC 2.3.1.46
   CoA + O-succinyl-L-homoserinate(1-) ⇌ L-homoserine zwitterion + succinyl-CoA  (intracellular)

609. MNXR61879_i, EC 2.3.1.109
   H(+) + CoA + N(2)-(3-carboxylatopropionyl)-L-arginine(1-) ⇌ L-argininium(1+) + succinyl-CoA  (intracellular)

610. MNXR62033_i, EC 5.4.99.2
   (R)-methylmalonyl-CoA ⇌ succinyl-CoA  (intracellular)
   Genes: MetaCyc_GHR9_1869_MONOMER or MetaCyc_GHR9_1871_MONOMER or MetaCyc_GHR9_3257_MONOMER

611. MNXR64187_i, EC 6.2.1.5
   ADP + phosphate + succinyl-CoA ⇌ CoA + succinate(2-) + ATP  (intracellular)
   Genes: MetaCyc_GHR9_301_MONOMER or MetaCyc_GHR9_3235_MONOMER or MetaCyc_GHR9_302_MONOMER or MetaCyc_GHR9_3236_MONOMER

612. MNXR64155_i, EC 2.8.3.5
   acetoacetate + succinyl-CoA ⇌ succinate(2-) + acetoacetyl-CoA  (intracellular)
   Genes: MetaCyc_GHR9_4117_MONOMER or MetaCyc_GHR9_4118_MONOMER

613. MNXR61623_i, EC 2.8.3.9
   acetoacetate + butanoyl-CoA ⇌ butyrate + acetoacetyl-CoA  (intracellular)

614. MNXR61851_i, EC 2.3.1.9
   CoA + acetoacetyl-CoA ⇌ 2 acetyl-CoA(4-)  (intracellular)
   Genes: MetaCyc_GHR9_3252_MONOMER or MetaCyc_GHR9_171_MONOMER or MetaCyc_GHR9_251_MONOMER or MetaCyc_GHR9_681_MONOMER or MetaCyc_GHR9_1718_MONOMER or MetaCyc_GHR9_2393_MONOMER or MetaCyc_GHR9_3865_MONOMER or MetaCyc_GHR9_4238_MONOMER

615. MNXR22325_i, EC 2.3.1.16
   CoA + 3,22-dioxochol-4-en-24-oyl-CoA ⇌ acetyl-CoA(4-) + 3-oxo-23,24-bisnorchol-4-en-22-oyl-CoA  (intracellular)
   Genes: MetaCyc_GHR9_3817_MONOMER

616. MNXR61995_i, EC 2.3.1.16
   CoA + 3-oxo-fatty acyl-CoA(4-) ⇌ acetyl-CoA(4-) + a 2,3,4-saturated fatty acyl CoA  (intracellular)
   Genes: MetaCyc_GHR9_3817_MONOMER

617. MNXR63113_i, EC 2.3.1.16
   CoA + 3-oxodecanoyl-CoA ⇌ acetyl-CoA(4-) + octanoyl-CoA(4-)  (intracellular)

618. MNXR21332_i, EC 2.3.1.16
   CoA + 4-hydroxybenzoyl-acetyl-CoA ⇌ acetyl-CoA(4-) + 4-hydroxybenzoyl-CoA(4-)  (intracellular)
   Genes: MetaCyc_GHR9_3817_MONOMER or MetaCyc_GHR9_3252_MONOMER

619. MNXR63950_i, EC 2.3.1.16, 2.3.1.n11
   CoA + 3-oxo-5,6-dehydrosuberyl-CoA ⇌ acetyl-CoA(4-) + 2,3-dehydroadipyl-CoA  (intracellular)
   Genes: MetaCyc_GHR9_251_MONOMER

620. MNXR63951_i, EC 4.2.1.17
   H2O + 2,3-dehydroadipyl-CoA ⇌ 3-hydroxyadipyl-CoA  (intracellular)
   Genes: MetaCyc_GHR9_124_MONOMER or MetaCyc_GHR9_622_MONOMER or MetaCyc_GHR9_1009_MONOMER or MetaCyc_GHR9_1089_MONOMER or MetaCyc_GHR9_1853_MONOMER or MetaCyc_GHR9_1992_MONOMER or MetaCyc_GHR9_2886_MONOMER or MetaCyc_GHR9_3858_MONOMER or MetaCyc_GHR9_592_MONOMER or MetaCyc_GHR9_1013_MONOMER or MetaCyc_GHR9_1720_MONOMER or MetaCyc_GHR9_1799_MONOMER or MetaCyc_GHR9_2275_MONOMER or MetaCyc_GHR9_2324_MONOMER or MetaCyc_GHR9_2407_MONOMER or MetaCyc_GHR9_3842_MONOMER or MetaCyc_GHR9_4167_MONOMER

621. MNXR63213_i, EC 2.3.1.174
   CoA + 3-oxoadipyl-CoA(5-) ⇌ acetyl-CoA(4-) + succinyl-CoA  (intracellular)
   Genes: MetaCyc_GHR9_681_MONOMER

622. MNXR61630_i, EC 2.8.3.5
   3-oxo monocarboxylic acid + succinyl-CoA ⇌ 3-oxo-fatty acyl-CoA(4-) + succinate(2-)  (intracellular)
   Genes: MetaCyc_GHR9_4117_MONOMER or MetaCyc_GHR9_4118_MONOMER

623. MNXR64188_i, EC 6.2.1.4
   H(+) + CoA + succinate(2-) + GTP ⇌ GDP(2-) + phosphate + succinyl-CoA  (intracellular)
   Genes: MetaCyc_GHR9_301_MONOMER or MetaCyc_GHR9_3235_MONOMER

624. MNXR64196_i, EC 2.3.1.117
   H2O + (S)-2,3,4,5-tetrahydrodipicolinate(2-) + succinyl-CoA ⇌ CoA + L-2-succinylamino-6-oxoheptanedioate(3-)  (intracellular)
   Genes: MetaCyc_GHR9_659_MONOMER

625. RXN-14063
   adenosylcobinamide + GTP ⇌ adenosylcobinamide phosphate(1-) + GDP(2-) + H(+)  (intracellular)

626. MNXR61609_i, EC 2.7.1.156
   H(+) + a purine diphosphate + adenosylcobinamide phosphate(1-) ⇌ a purine triphosphate + adenosylcobinamide  (intracellular)
   Genes: MetaCyc_GHR9_2253_MONOMER

627. MNXR55552_i, EC 2.7.6.5
   H(+) + guanosine 3',5'-bis(diphosphate) + AMP ⇌ ATP + GDP(2-)  (intracellular)
   Genes: MetaCyc_GHR9_3059_MONOMER

628. MNXR63988_i, EC 1.17.4.-
   H2O + dGDP + an oxidized NrdH glutaredoxin-like protein ⇌ GDP(2-) + a reduced NrdH glutaredoxin-like protein  (intracellular)

629. MNXR62119_i, EC 1.17.4.-
   CDP + an oxidized NrdH glutaredoxin-like protein ⇌ H2O + dCDP + a reduced NrdH glutaredoxin-like protein  (intracellular)

630. MNXR63986_i, EC 1.17.4.-
   UDP + a reduced NrdH glutaredoxin-like protein ⇌ H2O + dUDP + an oxidized NrdH glutaredoxin-like protein  (intracellular)

631. MNXR63987_i, EC 1.17.4.-
   H2O + dADP + an oxidized NrdH glutaredoxin-like protein ⇌ ADP + a reduced NrdH glutaredoxin-like protein  (intracellular)

632. MNXR61591_i, EC 2.4.1.83
   H(+) + a dolichyl phosphate + GDP-alpha-D-mannose ⇌ GDP(2-) + a dolichyl β-D-mannosyl phosphate  (intracellular)
   Genes: MetaCyc_GHR9_1691_MONOMER

633. Itaconate:CoA ligase (GDP-forming), EC 6.2.1.4
   H(+) + CoA + itaconate(2-) + GTP ⇌ itaconyl-CoA(5-) + GDP(2-) + phosphate  (intracellular)
   Genes: MetaCyc_GHR9_301_MONOMER or MetaCyc_GHR9_3235_MONOMER

634. MNXR62625_i, EC 2.3.1.9
   CoA + β-ketovaleryl-CoA ⇌ acetyl-CoA(4-) + propanoyl-CoA  (intracellular)
   Genes: MetaCyc_GHR9_171_MONOMER or MetaCyc_GHR9_251_MONOMER or MetaCyc_GHR9_681_MONOMER or MetaCyc_GHR9_1718_MONOMER or MetaCyc_GHR9_2393_MONOMER or MetaCyc_GHR9_3865_MONOMER or MetaCyc_GHR9_4238_MONOMER

635. MNXR62672_i, EC 2.3.1.176
   CoA + 3,24-dioxocholest-4-en-26-oyl-CoA ⇌ 3-oxochol-4-en-24-oyl-CoA + propanoyl-CoA  (intracellular)
   Genes: MetaCyc_GHR9_3865_MONOMER or MetaCyc_GHR9_681_MONOMER

636. MNXR62028_i, EC 2.3.1.9
   CoA + 2-methylacetoacetyl-CoA(4-) ⇌ acetyl-CoA(4-) + propanoyl-CoA  (intracellular)
   Genes: MetaCyc_GHR9_171_MONOMER or MetaCyc_GHR9_251_MONOMER or MetaCyc_GHR9_681_MONOMER or MetaCyc_GHR9_1718_MONOMER or MetaCyc_GHR9_2393_MONOMER or MetaCyc_GHR9_3865_MONOMER or MetaCyc_GHR9_4238_MONOMER

637. MNXR444_i, EC 4.2.1.3
   H2O + cis-aconitate(3-) ⇌ D-threo-isocitrate(3-)  (intracellular)
   Genes: MetaCyc_GHR9_313_MONOMER

638. RXN-14047
   citrate ⇌ D-threo-isocitrate(3-)  (intracellular)
   Genes: MetaCyc_GHR9_313_MONOMER

639. MNXR24381_i, EC 1.3.1.-
   a (1'-hydroxy-3',5'-dioxo-2'-(3''-oxobutanoyl)cyclohexyl)-3,5-dioxohexanethioate-[PKS-acp] + NADPH ⇌ a (1',5'-dihydroxy-3'-oxo-2'-(3''-oxobutanoyl)cyclohexyl)-3,5-dioxohexanethioate-[PKS-acp] + NADP(+)  (intracellular)
   Genes: MetaCyc_GHR9_4191_MONOMER or MetaCyc_GHR9_4221_MONOMER

640. NADPH2:quinone oxidoreductase, EC 1.6.5.5
   a quinone + NADPH ⇌ NADP(+) + semiquinone  (intracellular)
   Genes: MetaCyc_GHR9_3593_MONOMER

641. RXN-14050
   1-pyrroline-3-hydroxy-5-carboxylate + NADP(+) + 2 H2O ⇌ NADPH + H(+) + 4-hydroxy-L-glutamate: C5H8NO5  (intracellular)
   Genes: MetaCyc_GHR9_4358_MONOMER

642. 2-dehydro-D-gluconate:NADP+ 2-oxidoreductase, EC 1.1.1.274
   H(+) + NADPH + 2,5-didehydro-D-gluconate ⇌ NADP(+) + 2-dehydro-D-gluconate  (intracellular)
   Genes: MetaCyc_GHR9_3453_MONOMER

643. MNXR63197_i
   H(+) + 3-oxo-3-phenylpropionyl-CoA + NADPH ⇌ 3-hydroxy-3-phenylpropionyl-CoA + NADP(+)  (intracellular)

644. MNXR22491_i
   H2O + (E)-cinnamoyl-CoA(4-) ⇌ 3-hydroxy-3-phenylpropionyl-CoA  (intracellular)

645. MNXR37815_i, EC 2.1.1.151
   H(+) + S-adenosyl-L-homocysteine + cobalt-precorrin-3 ⇌ S-adenosyl-L-methionine + cobalt-precorrin-2  (intracellular)
   Genes: MetaCyc_GHR9_2243_MONOMER

646. MNXR57577_i, EC 4.1.99.17
   3 H(+) + 5'-deoxyadenosine + formate + L-methionine zwitterion + 4-amino-2-methyl-5-phosphonatomethylpyrimidine(2-) + carbon monoxide ⇌ S-adenosyl-L-methionine + 5-amino-1-(5-phosphonato-D-ribosyl)imidazol-3-ium  (intracellular)
   Genes: MetaCyc_GHR9_2086_MONOMER

647. MNXR62049_i, EC 1.9.6.1
   nitrite + ferricytochrome ⇌ nitrate + ferrocytochrome  (intracellular)

648. MNXR62026_i, EC 2.1.2.9
   (6S)-5,6,7,8-tetrahydrofolate + N-formylmethionyl-tRNA(fMet) ⇌ 10-formyltetrahydrofolate(2-) + L-methionyl-tRNA(fMet)  (intracellular)
   Genes: MetaCyc_GHR9_663_MONOMER

649. MNXR20332_i, EC 5.3.3.8
   a cis-3-enoyl-CoA ⇌ a trans-2-enoyl-CoA  (intracellular)
   Genes: MetaCyc_GHR9_682_MONOMER

650. MNXR62612_i
   Thiamine diphosphate + a [pyruvate dehydrogenase E2 protein] N6-S-acetyldihydrolipoyl-L-lysine ⇌ a [pyruvate dehydrogenase E2 protein] N6-lipoyl-L-lysine + 2-Hydroxyethyl-ThPP  (intracellular)
   Genes: MetaCyc_GHR9_2636_MONOMER or MetaCyc_GHR9_2638_MONOMER

651. 2-Acetolactate pyruvate-lyase (carboxylating), EC 2.2.1.6
   pyruvate + 2-Hydroxyethyl-ThPP ⇌ H(+) + 2-acetyllactate + Thiamine diphosphate  (intracellular)
   Genes: RPE_1801 or RPE_2004 or RPE_2187 or RPE_2189 or RPE_4300

652. MNXR57101_i, EC 2.7.6.2
   H(+) + AMP + Thiamine diphosphate ⇌ ATP + thiamine(1+)  (intracellular)

653. MNXR5047_i, EC 3.1.3.2
   H2O + thiamine(1+) monophosphate(2-) ⇌ thiamine(1+) + phosphate  (intracellular)
   Genes: MetaCyc_GHR9_2729_MONOMER

654. diphosphate phosphohydrolase, EC 3.6.1.1
   H(+) + 2 phosphate ⇌ diphosphate(3-) + H2O  (intracellular)
   Genes: MetaCyc_GHR9_44_MONOMER or MetaCyc_GHR9_2845_MONOMER

655. MNXR20176_i, EC 6.3.4.15
   a biotinylated [BCCP monomer] + diphosphate(3-) + AMP ⇌ a [biotin-carboxyl-carrier protein monomer] + ATP + biotin  (intracellular)
   Genes: MetaCyc_GHR9_2561_MONOMER

656. MNXR21418_i, EC 2.7.7.80
   a carboxy-adenylated small subunit of molybdopterin synthase + diphosphate(3-) ⇌ a small subunit of molybdopterin synthase + ATP  (intracellular)

657. MNXR63500_i, EC 2.8.1.12
   2 a small subunit of molybdopterin synthase + molybdopterin(3-) ⇌ 2 a thiocarboxylated small subunit of molybdopterin synthase + precursor Z + H2O  (intracellular)
   Genes: MetaCyc_GHR9_942_MONOMER

658. MNXR22178_i, EC 2.8.1.11
   a carboxy-adenylated small subunit of molybdopterin synthase + an [L-cysteine desulfurase]-S-sulfanyl-L-cysteine ⇌ a thiocarboxylated small subunit of molybdopterin synthase + AMP + an L-cysteine desulfurase  (intracellular)

659. MNXR24160_i, EC 2.8.1.7
   L-cysteine zwitterion + an L-cysteine desulfurase ⇌ L-alanine zwitterion + an [L-cysteine desulfurase]-S-sulfanyl-L-cysteine  (intracellular)

660. MNXR22265_i
   AMP + an L-cysteine desulfurase + a thiocarboxy-adenylated-[ThiS-Protein] ⇌ an [L-cysteine desulfurase]-S-sulfanyl-L-cysteine + a carboxy-adenylated-[ThiS sulfur-carrier protein]  (intracellular)

661. MNXR24016_i
   a ThiI sulfur-carrier protein + AMP + a thiocarboxy-adenylated-[ThiS-Protein] ⇌ a [ThiI sulfur-carrier protein]-S-sulfanylcysteine + a carboxy-adenylated-[ThiS sulfur-carrier protein]  (intracellular)

662. MNXR49832_i, EC 2.8.1.7
   L-cysteine zwitterion + a [ThiI sulfur-carrier protein]-L-cysteine ⇌ a [ThiI sulfur-carrier protein]-S-sulfanylcysteine + L-alanine zwitterion  (intracellular)
   Genes: MetaCyc_GHR9_4569_MONOMER